One subsystem of Paracoccus_seperateNitrification_completeMedia (Riemer1818/cattlelyst_models_2021), a genome-scale metabolic model of Paracoccus denitrificans: 6 reactions and 11 genes.
The model file names no subsystems; reactions are grouped by the subsystem or pathway that their identifiers have in BiGG, VMH, KEGG or MetaCyc, so a group may be only a fragment of its pathway.

1. Galactitol:NAD+ 2-oxidoreductase, EC 1.1.1.16
   NAD + Dulcose ⇌ NADH + H+ + D-Tagatose  (cytosol_0)
   Genes: fig|266.10.peg.4676

2. ATP:D-tagatose-6-phosphate 1-phosphotransferase, EC 2.7.1.11, 2.7.1.144, 2.7.1.56
   ATP + D-Tagatose 6-phosphate ⇌ ADP + H+ + D-Tagatose 1,6-biphosphate  (cytosol_0)
   Genes: fig|266.10.peg.838 and unknown gene

3. UDPglucose 4-epimerase, EC 5.1.3.2
   UDP-glucose ⇌ UDP-galactose  (cytosol_0)
   Genes: fig|266.10.peg.3394 or fig|266.10.peg.5075 or fig|266.10.peg.30

4. UDP-D-galactopyranose furanomutase, EC 5.4.99.9
   UDP-galactose ⇌ UDP-D-galacto-1,4-furanose  (cytosol_0)
   Genes: fig|266.10.peg.704

5. ATP:2-dehydro-3-deoxy-galactonokinase, EC 2.7.1.178, 2.7.1.58
   ATP + 2-Dehydro-3-deoxy-D-galactonate ⇌ ADP + H+ + 2-Dehydro-3-deoxy-D-galactonate 6-phosphate  (cytosol_0)
   Genes: fig|266.10.peg.2510 or fig|266.10.peg.3299

6. 2 dehydro 3 deoxy D galactonate 6 phosphate D glyceraldehyde 3 phosphate lyase pyruvate forming, EC 4.1.2.21, 4.1.2.55
   2-Dehydro-3-deoxy-D-galactonate 6-phosphate ⇌ Pyruvate + Glyceraldehyde3-phosphate  (cytosol_0)
   Genes: fig|266.10.peg.2511 or fig|266.10.peg.3300 or fig|266.10.peg.1198

Subsystem: Galactose metabolism